output_orthofinder_from_IAI1 (PaulineGHG/aucomana): phosphopantothenate biosynthesis I
Organism: an organism or community that the file does not name
4 reactions and 4 genes.

- a 5,10-methylenetetrahydrofolate + H2O + 3-methyl-2-oxobutanoate ⇌ 2-dehydropantoate + a tetrahydrofolate in the cytosol. 3-methyl-2-oxobutanoate hydroxymethyltransferase, encoded by CP000802_1_0138.
- H+ + 2-dehydropantoate + NADPH → (R)-pantoate + NADP+ in the cytosol. 2-dehydropantoate reductase, NADPH-specific, encoded by CP000802_1_0496.
- β-alanine + ATP + (R)-pantoate → H+ + (R)-pantothenate + diphosphate + AMP in the cytosol. pantothenate synthetase, encoded by CP000802_1_0137.
- (R)-pantothenate + ATP → H+ + (R)-4'-phosphopantothenate + ADP in the cytosol. pantothenate kinase, encoded by CP000802_1_4208.